ABA precursors in an organism or community that the file does not name
Subsystem of Model Exported from COBRA Toolbox (emilpaulitz/PCM), a genome-scale metabolic model of an organism or community that the file does not name. It holds 10 reactions and 3 genes.

- Violaxanthin + 0.447505 prot_standard → neoxanthin in the chloroplast. violaxanthin-neoxanthin isomerase (epoxide-opening) (EC 5.3.99.9), no gene assigned.
- neoxanthin + 0.447505 prot_standard → Violaxanthin in the chloroplast. violaxanthin-neoxanthin isomerase (epoxide-opening) (reversible) (EC 5.3.99.9), no gene assigned.
- neoxanthin + 23.1524 prot_G01160 → 9'-cis-Neoxanthin in the chloroplast. rxn04758 (EC 1.14.15.24), encoded by ATSus_1_4G32810.
- 9'-cis-Neoxanthin + 23.1524 prot_G01160 → neoxanthin in the chloroplast. R06949 (reversible) (EC 1.14.15.24), encoded by ATSus_1_4G32810.
- neoxanthin + 0.413343 prot_G01457 → 9'-cis-Neoxanthin in the chloroplast. rxn04758 (EC 1.14.15.24), encoded by ATSus_1_5G51370.
- 9'-cis-Neoxanthin + 0.413343 prot_G01457 → neoxanthin in the chloroplast. R06949 (reversible) (EC 1.14.15.24), encoded by ATSus_1_5G51370.
- O2, oxygen + 9'-cis-Neoxanthin + 0.650204 prot_G00877 → Xanthoxin + C25-Allenic-apo-aldehyde in the chloroplast. 9'-cis-Neoxanthin:9-cis-epoxycarotenoid dioxygenase (EC 1.13.11.51), encoded by ATSus_1_3G23570.
- Xanthoxin + C25-Allenic-apo-aldehyde + 0.42529 prot_G00877 → O2, oxygen + 9'-cis-Neoxanthin in the chloroplast. 9'-cis-Neoxanthin:9-cis-epoxycarotenoid dioxygenase (reversible) (EC 1.13.11.51), encoded by ATSus_1_3G23570.
- Xanthoxin [chloroplast] → Xanthoxin [cytosol]. Xanthoxin transporter, precursor for ABA production, no gene assigned. 10.1073/pnas.2502160122
Boundary reactions, chloroplast, leaves the system: C25-Allenic-apo-aldehyde.